Transport, Inner Membrane in Mageeibacillus indolicus UPII9 5
Subsystem of EMBL GEMs Mageeibacillus indolicus UPII9 5, a genome-scale metabolic model of Mageeibacillus indolicus UPII9 5. It holds 74 reactions and 28 genes.
The model file names no subsystems; reactions are grouped by the subsystem or pathway that their identifiers have in BiGG, VMH, KEGG or MetaCyc, so a group may be only a fragment of its pathway.

- 1,2-Diacyl-sn-glycerol (didodecanoyl, n-C12:0) [periplasm] → 1,2-Diacyl-sn-glycerol (didodecanoyl, n-C12:0) [cytosol]. 1,2 diacylglycerol transport via flipping (periplasm to cytoplasm, n-C12:0), no gene assigned.
- 1,2-Diacyl-sn-glycerol (ditetradecanoyl, n-C14:0) [periplasm] → 1,2-Diacyl-sn-glycerol (ditetradecanoyl, n-C14:0) [cytosol]. 1,2 diacylglycerol transport via flipping (periplasm to cytoplasm, n-C14:0), no gene assigned.
- 1,2-Diacyl-sn-glycerol (ditetradec-7-enoyl, n-C14:1) [periplasm] → 1,2-Diacyl-sn-glycerol (ditetradec-7-enoyl, n-C14:1) [cytosol]. 1,2 diacylglycerol transport via flipping (periplasm to cytoplasm, n-C14:1), no gene assigned.
- 1,2-Diacyl-sn-glycerol (dihexadecanoyl, n-C16:0) [periplasm] → 1,2-Diacyl-sn-glycerol (dihexadecanoyl, n-C16:0) [cytosol]. 1,2 diacylglycerol transport via flipping (periplasm to cytoplasm, n-C16:0), no gene assigned.
- 1,2-Diacyl-sn-glycerol (dihexadec-9-enoyl, n-C16:1) [periplasm] → 1,2-Diacyl-sn-glycerol (dihexadec-9-enoyl, n-C16:1) [cytosol]. 1,2 diacylglycerol transport via flipping (periplasm to cytoplasm, n-C16:1), no gene assigned.
- 1,2-Diacyl-sn-glycerol (dioctadecanoyl, n-C18:0) [periplasm] → 1,2-Diacyl-sn-glycerol (dioctadecanoyl, n-C18:0) [cytosol]. 1,2 diacylglycerol transport via flipping (periplasm to cytoplasm, n-C18:0), no gene assigned.
- 2-Acyl-sn-glycero-3-phosphoethanolamine (n-C12:0) [periplasm] → 2-Acyl-sn-glycero-3-phosphoethanolamine (n-C12:0) [cytosol]. 2-Acyl-sn-glycero-3-phosphoethanolamine (n-C12:0) transporter via facilitated diffusion (periplasm), no gene assigned.
- 2-Acyl-sn-glycero-3-phosphoethanolamine (n-C14:0) [periplasm] → 2-Acyl-sn-glycero-3-phosphoethanolamine (n-C14:0) [cytosol]. 2-Acyl-sn-glycero-3-phosphoethanolamine (n-C14:0) transporter via facilitated diffusion (periplasm), no gene assigned.
- 2-Acyl-sn-glycero-3-phosphoethanolamine (n-C14:1) [periplasm] → 2-Acyl-sn-glycero-3-phosphoethanolamine (n-C14:1) [cytosol]. 2-Acyl-sn-glycero-3-phosphoethanolamine (n-C14:1) transporter via facilitated diffusion (periplasm), no gene assigned.
- 2-Acyl-sn-glycero-3-phosphoethanolamine (n-C16:0) [periplasm] → 2-Acyl-sn-glycero-3-phosphoethanolamine (n-C16:0) [cytosol]. 2-Acyl-sn-glycero-3-phosphoethanolamine (n-C16:0) transporter via facilitated diffusion (periplasm), no gene assigned.
- 2-Acyl-sn-glycero-3-phosphoethanolamine (n-C16:1) [periplasm] → 2-Acyl-sn-glycero-3-phosphoethanolamine (n-C16:1) [cytosol]. 2-Acyl-sn-glycero-3-phosphoethanolamine (n-C16:1) transporter via facilitated diffusion (periplasm), no gene assigned.
- 2-Acyl-sn-glycero-3-phosphoethanolamine (n-C18:0) [periplasm] → 2-Acyl-sn-glycero-3-phosphoethanolamine (n-C18:0) [cytosol]. 2-Acyl-sn-glycero-3-phosphoethanolamine (n-C18:0) transporter via facilitated diffusion (periplasm), no gene assigned.
- 2-Acyl-sn-glycero-3-phosphoethanolamine (n-C18:1) [periplasm] → 2-Acyl-sn-glycero-3-phosphoethanolamine (n-C18:1) [cytosol]. 2-Acyl-sn-glycero-3-phosphoethanolamine (n-C18:1) transporter via facilitated diffusion (periplasm), no gene assigned.
- 2-Acyl-sn-glycero-3-phosphoglycerol (n-C12:0) [periplasm] → 2-Acyl-sn-glycero-3-phosphoglycerol (n-C12:0) [cytosol]. 2-Acyl-sn-glycero-3-phosphoglycerol (n-C12:0) transporter via facilitated diffusion (periplasm), no gene assigned.
- 2-Acyl-sn-glycero-3-phosphoglycerol (n-C14:0) [periplasm] → 2-Acyl-sn-glycero-3-phosphoglycerol (n-C14:0) [cytosol]. 2-Acyl-sn-glycero-3-phosphoglycerol (n-C14:0) transporter via facilitated diffusion (periplasm), no gene assigned.
- 2-Acyl-sn-glycero-3-phosphoglycerol (n-C14:1) [periplasm] → 2-Acyl-sn-glycero-3-phosphoglycerol (n-C14:1) [cytosol]. 2-Acyl-sn-glycero-3-phosphoglycerol (n-C14:1) transporter via facilitated diffusion (periplasm), no gene assigned.
- 2-Acyl-sn-glycero-3-phosphoglycerol (n-C16:0) [periplasm] → 2-Acyl-sn-glycero-3-phosphoglycerol (n-C16:0) [cytosol]. 2-Acyl-sn-glycero-3-phosphoglycerol (n-C16:0) transporter via facilitated diffusion (periplasm), no gene assigned.
- 2-Acyl-sn-glycero-3-phosphoglycerol (n-C16:1) [periplasm] → 2-Acyl-sn-glycero-3-phosphoglycerol (n-C16:1) [cytosol]. 2-Acyl-sn-glycero-3-phosphoglycerol (n-C16:1) transporter via facilitated diffusion (periplasm), no gene assigned.
- 2-Acyl-sn-glycero-3-phosphoglycerol (n-C18:0) [periplasm] → 2-Acyl-sn-glycero-3-phosphoglycerol (n-C18:0) [cytosol]. 2-Acyl-sn-glycero-3-phosphoglycerol (n-C18:0) transporter via facilitated diffusion (periplasm), no gene assigned.
- 2-Acyl-sn-glycero-3-phosphoglycerol (n-C18:1) [periplasm] → 2-Acyl-sn-glycero-3-phosphoglycerol (n-C18:1) [cytosol]. 2-Acyl-sn-glycero-3-phosphoglycerol (n-C18:1) transporter via facilitated diffusion (periplasm), no gene assigned.
- Adenine [periplasm] + H+ [periplasm] ⇌ Adenine [cytosol] + H+ [cytosol]. Adenine transport via proton symport (reversible) (periplasm), encoded by WP_012994165.1.
- ATP [cytosol] + H2O [cytosol] + D-Alanyl-D-alanine [periplasm] → ADP [cytosol] + D-Alanyl-D-alanine [cytosol] + H+ [cytosol] + Phosphate [cytosol]. D-alanyl-D-alanine (DalaDala) transport via ABC system (periplasm), encoded by WP_012993236.1 and WP_012993316.1 and WP_012993650.1 and WP_012993870.1 and WP_012993871.1.
- L-Asparagine [periplasm] + H+ [periplasm] ⇌ L-Asparagine [cytosol] + H+ [cytosol]. L-asparagine reversible transport via proton symport (periplasm), no gene assigned.
- L-Aspartate [periplasm] + H+ [periplasm] → L-Aspartate [cytosol] + H+ [cytosol]. L-aspartate transport in via proton symport (periplasm), encoded by WP_012993606.1.
- ATP [cytosol] + H2O [cytosol] + Calcium [periplasm] → ADP [cytosol] + Calcium [cytosol] + H+ [cytosol] + Phosphate [cytosol]. Calcium transport via ABC system (periplasm) (EC 3.6.3.8), encoded by WP_012992697.1.
- ATP [cytosol] + H2O [cytosol] + Cys-Gly [periplasm] → ADP [cytosol] + Cys-Gly [cytosol] + H+ [cytosol] + Phosphate [cytosol]. L-Cysteinylglycine (Cys-Gly) transport via ABC system (periplasm), encoded by WP_012993236.1 and WP_012993316.1 and WP_012993650.1 and WP_012993870.1 and WP_012993871.1.
- H+ [periplasm] + D Arabinose [cytosol] → H+ [cytosol] + D Arabinose [periplasm]. D-arabinose transport via proton antiport (periplasm), encoded by WP_012993490.1.
- GTP [cytosol] + H2O [cytosol] + Fe2+ [periplasm] → Fe2+ [cytosol] + GDP [cytosol] + H+ [cytosol] + Phosphate [cytosol]. Iron (II) transport via ABC system (GTP) (periplasm), encoded by WP_012993602.1.
- GTP [cytosol] + H2O [cytosol] + Fe3+ [periplasm] → Fe3+ [cytosol] + GDP [cytosol] + H+ [cytosol] + Phosphate [cytosol]. Iron (III) transport via ABC system (GTP) (periplasm), encoded by WP_012993602.1.
- ATP [cytosol] + Enterochelin [cytosol] + H2O [cytosol] → ADP [cytosol] + H+ [cytosol] + Phosphate [cytosol] + Enterochelin [periplasm]. Enterochelin transport2 via ABC system periplasm, encoded by WP_012994087.1.
- D-Gluconate [periplasm] + H+ [periplasm] ⇌ D-Gluconate [cytosol] + H+ [cytosol]. D-gluconate transport via proton symport, reversible (periplasm), encoded by WP_012993623.1.
- ATP [cytosol] + H2O [cytosol] + L-Glutamine [periplasm] → ADP [cytosol] + L-Glutamine [cytosol] + H+ [cytosol] + Phosphate [cytosol]. L-glutamine transport via ABC system (periplasm) (EC 3.6.3.21), no gene assigned.
- L-Glutamate [periplasm] + H+ [periplasm] ⇌ L-Glutamate [cytosol] + H+ [cytosol]. L-glutamate transport via proton symport, reversible (periplasm), encoded by WP_012993606.1.
- H2O [periplasm] ⇌ H2O [cytosol]. H2O transport via diffusion (periplasm), spontaneous (no gene).
- H2 [periplasm] ⇌ H2 [cytosol]. Hydrogen transport diffusion (periplasm), spontaneous (no gene).
- H+ [periplasm] + Lactose [periplasm] ⇌ H+ [cytosol] + Lactose [cytosol]. Lactose transport via proton symport (periplasm), no gene assigned.
- ATP [cytosol] + H2O [cytosol] + L-Leucine [periplasm] → ADP [cytosol] + H+ [cytosol] + L-Leucine [cytosol] + Phosphate [cytosol]. L-leucine transport via ABC system (periplasm), encoded by WP_012993178.1 and WP_012993179.1 and WP_012993180.1 and WP_012993181.1.
- H+ [periplasm] + L-Leucine [periplasm] ⇌ H+ [cytosol] + L-Leucine [cytosol]. L-leucine reversible transport via proton symport (periplasm), no gene assigned.
- H+ [periplasm] + Melibiose [periplasm] → H+ [cytosol] + Melibiose [cytosol]. Melibiose transport in via symport (periplasm), encoded by WP_012993748.1.
- ATP [cytosol] + H2O [cytosol] + 1,2-didodecanoyl-sn-glycerol 3-phosphate [cytosol] → ADP [cytosol] + H+ [cytosol] + Phosphate [cytosol] + 1,2-didodecanoyl-sn-glycerol 3-phosphate [periplasm]. Phosphatidate transport via ABC system (n-C12:0, periplasm), encoded by WP_012993719.1 or WP_012994137.1.
- ATP [cytosol] + H2O [cytosol] + 1,2-ditetradecanoyl-sn-glycerol 3-phosphate [cytosol] → ADP [cytosol] + H+ [cytosol] + Phosphate [cytosol] + 1,2-ditetradecanoyl-sn-glycerol 3-phosphate [periplasm]. Phosphatidate transport via ABC system (n-C14:0, periplasm), encoded by WP_012993719.1 or WP_012994137.1.
- ATP [cytosol] + H2O [cytosol] + 1,2-ditetradec-7-enoyl-sn-glycerol 3-phosphate [cytosol] → ADP [cytosol] + H+ [cytosol] + Phosphate [cytosol] + 1,2-ditetradec-7-enoyl-sn-glycerol 3-phosphate [periplasm]. Phosphatidate transport via ABC system (n-C14:1, periplasm), encoded by WP_012993719.1 or WP_012994137.1.
- ATP [cytosol] + H2O [cytosol] + 1,2-dihexadecanoyl-sn-glycerol 3-phosphate [cytosol] → ADP [cytosol] + H+ [cytosol] + Phosphate [cytosol] + 1,2-dihexadecanoyl-sn-glycerol 3-phosphate [periplasm]. Phosphatidate transport via ABC system (n-C16:0, periplasm), encoded by WP_012993719.1 or WP_012994137.1.
- ATP [cytosol] + H2O [cytosol] + 1,2-dihexadec-9-enoyl-sn-glycerol 3-phosphate [cytosol] → ADP [cytosol] + H+ [cytosol] + Phosphate [cytosol] + 1,2-dihexadec-9-enoyl-sn-glycerol 3-phosphate [periplasm]. Phosphatidate transport via ABC system (n-C16:1, periplasm), encoded by WP_012993719.1 or WP_012994137.1.
- ATP [cytosol] + H2O [cytosol] + 1,2-dioctadecanoyl-sn-glycerol 3-phosphate [cytosol] → ADP [cytosol] + H+ [cytosol] + Phosphate [cytosol] + 1,2-dioctadecanoyl-sn-glycerol 3-phosphate [periplasm]. Phosphatidate transport via ABC system (n-C18:0, periplasm), encoded by WP_012993719.1 or WP_012994137.1.
- ATP [cytosol] + H2O [cytosol] + Phosphatidylethanolamine (didodecanoyl, n-C12:0) [cytosol] → ADP [cytosol] + H+ [cytosol] + Phosphate [cytosol] + Phosphatidylethanolamine (didodecanoyl, n-C12:0) [periplasm]. Phosphatidylethanolamine transport via ABC system (n-C12:0, periplasm), encoded by WP_012992949.1 or WP_012993719.1 or WP_012994137.1.
- ATP [cytosol] + H2O [cytosol] + Phosphatidylethanolamine (ditetradecanoyl, n-C14:0) [cytosol] → ADP [cytosol] + H+ [cytosol] + Phosphate [cytosol] + Phosphatidylethanolamine (ditetradecanoyl, n-C14:0) [periplasm]. Phosphatidylethanolamine transport via ABC system (n-C14:0, periplasm), encoded by WP_012993719.1 or WP_012994137.1.
- ATP [cytosol] + H2O [cytosol] + Phosphatidylethanolamine (ditetradec-7-enoyl, n-C14:1) [cytosol] → ADP [cytosol] + H+ [cytosol] + Phosphate [cytosol] + Phosphatidylethanolamine (ditetradec-7-enoyl, n-C14:1) [periplasm]. Phosphatidylethanolamine transport via ABC system (n-C14:1, periplasm), encoded by WP_012993719.1 or WP_012994137.1.
- ATP [cytosol] + H2O [cytosol] + Phosphatidylethanolamine (dihexadecanoyl, n-C16:0) [cytosol] → ADP [cytosol] + H+ [cytosol] + Phosphate [cytosol] + Phosphatidylethanolamine (dihexadecanoyl, n-C16:0) [periplasm]. Phosphatidylethanolamine transport via ABC system (n-C16:0, periplasm), encoded by WP_012992949.1 or WP_012993719.1 or WP_012994137.1.
- ATP [cytosol] + H2O [cytosol] + Phosphatidylethanolamine (dihexadec-9enoyl, n-C16:1) [cytosol] → ADP [cytosol] + H+ [cytosol] + Phosphate [cytosol] + Phosphatidylethanolamine (dihexadec-9enoyl, n-C16:1) [periplasm]. Phosphatidylethanolamine transport via ABC system (n-C16:1, periplasm), encoded by WP_012992949.1 or WP_012993719.1 or WP_012994137.1.
- ATP [cytosol] + H2O [cytosol] + Phosphatidylethanolamine (dioctadecanoyl, n-C18:0) [cytosol] → ADP [cytosol] + H+ [cytosol] + Phosphate [cytosol] + Phosphatidylethanolamine (dioctadecanoyl, n-C18:0) [periplasm]. Phosphatidylethanolamine transport via ABC system (n-C18:0, periplasm), encoded by WP_012992949.1 or WP_012993719.1 or WP_012994137.1.
- ATP [cytosol] + H2O [cytosol] + Phosphatidylethanolamine (dioctadec-11-enoyl, n-C18:1) [cytosol] → ADP [cytosol] + H+ [cytosol] + Phosphate [cytosol] + Phosphatidylethanolamine (dioctadec-11-enoyl, n-C18:1) [periplasm]. Phosphatidylethanolamine transport via ABC system (n-C18:1, periplasm), encoded by WP_012992949.1 or WP_012993719.1 or WP_012994137.1.
- ATP [cytosol] + H2O [cytosol] + Phosphatidylglycerol (didodecanoyl, n-C12:0) [cytosol] → ADP [cytosol] + H+ [cytosol] + Phosphate [cytosol] + Phosphatidylglycerol (didodecanoyl, n-C12:0) [periplasm]. Phosphatidylglycerol transport via ABC system (n-C12:0, periplasm), encoded by WP_012993719.1 or WP_012994137.1.
- ATP [cytosol] + H2O [cytosol] + Phosphatidylglycerol (ditetradecanoyl, n-C14:0) [cytosol] → ADP [cytosol] + H+ [cytosol] + Phosphate [cytosol] + Phosphatidylglycerol (ditetradecanoyl, n-C14:0) [periplasm]. Phosphatidylglycerol transport via ABC system (n-C14:0, periplasm), encoded by WP_012993719.1 or WP_012994137.1.
- ATP [cytosol] + H2O [cytosol] + Phosphatidylglycerol (ditetradec-7-enoyl, n-C14:1) [cytosol] → ADP [cytosol] + H+ [cytosol] + Phosphate [cytosol] + Phosphatidylglycerol (ditetradec-7-enoyl, n-C14:1) [periplasm]. Phosphatidylglycerol transport via ABC system (n-C14:1, periplasm), encoded by WP_012993719.1 or WP_012994137.1.
- ATP [cytosol] + H2O [cytosol] + Phosphatidylglycerol (dihexadecanoyl, n-C16:0) [cytosol] → ADP [cytosol] + H+ [cytosol] + Phosphate [cytosol] + Phosphatidylglycerol (dihexadecanoyl, n-C16:0) [periplasm]. Phosphatidylglycerol transport via ABC system (n-C16:0, periplasm), encoded by WP_012993719.1 or WP_012994137.1.
- ATP [cytosol] + H2O [cytosol] + Phosphatidylglycerol (dihexadec-9-enoyl, n-C16:1) [cytosol] → ADP [cytosol] + H+ [cytosol] + Phosphate [cytosol] + Phosphatidylglycerol (dihexadec-9-enoyl, n-C16:1) [periplasm]. Phosphatidylglycerol transport via ABC system (n-C16:1, periplasm), encoded by WP_012993719.1 or WP_012994137.1.
- ATP [cytosol] + H2O [cytosol] + Phosphatidylglycerol (dioctadecanoyl, n-C18:0) [cytosol] → ADP [cytosol] + H+ [cytosol] + Phosphate [cytosol] + Phosphatidylglycerol (dioctadecanoyl, n-C18:0) [periplasm]. Phosphatidylglycerol transport via ABC system (n-C18:0, periplasm), encoded by WP_012993719.1 or WP_012994137.1.
- ATP [cytosol] + H2O [cytosol] + Phosphatidylglycerol (dioctadec-11-enoyl, n-C18:1) [cytosol] → ADP [cytosol] + H+ [cytosol] + Phosphate [cytosol] + Phosphatidylglycerol (dioctadec-11-enoyl, n-C18:1) [periplasm]. Phosphatidylglycerol transport via ABC system (n-C18:1, periplasm), encoded by WP_012993719.1 or WP_012994137.1.
- ATP [cytosol] + H2O [cytosol] + Phosphatidylglycerophosphate (didodecanoyl, n-C12:0) [cytosol] → ADP [cytosol] + H+ [cytosol] + Phosphate [cytosol] + Phosphatidylglycerophosphate (didodecanoyl, n-C12:0) [periplasm]. Phosphatidylglycerophosphate transport via ABC system (n-C12:0, periplasm), encoded by WP_012992949.1 or WP_012993719.1 or WP_012994137.1.
- ATP [cytosol] + H2O [cytosol] + Phosphatidylglycerophosphate (ditetradecanoyl, n-C14:0) [cytosol] → ADP [cytosol] + H+ [cytosol] + Phosphate [cytosol] + Phosphatidylglycerophosphate (ditetradecanoyl, n-C14:0) [periplasm]. Phosphatidylglycerophosphate transport via ABC system (n-C14:0, periplasm), encoded by WP_012993719.1 or WP_012994137.1.
- ATP [cytosol] + H2O [cytosol] + Phosphatidylglycerophosphate (ditetradec-7-enoyl, n-C14:1) [cytosol] → ADP [cytosol] + H+ [cytosol] + Phosphate [cytosol] + Phosphatidylglycerophosphate (ditetradec-7-enoyl, n-C14:1) [periplasm]. Phosphatidylglycerophosphate transport via ABC system (n-C14:1, periplasm), encoded by WP_012993719.1 or WP_012994137.1.
- ATP [cytosol] + H2O [cytosol] + Phosphatidylglycerophosphate (dihexadecanoyl, n-C16:0) [cytosol] → ADP [cytosol] + H+ [cytosol] + Phosphate [cytosol] + Phosphatidylglycerophosphate (dihexadecanoyl, n-C16:0) [periplasm]. Phosphatidylglycerophosphate transport via ABC system (n-C16:0, periplasm), encoded by WP_012992949.1 or WP_012993719.1 or WP_012994137.1.
- ATP [cytosol] + H2O [cytosol] + Phosphatidylglycerophosphate (dihexadec-9-enoyl, n-C16:1) [cytosol] → ADP [cytosol] + H+ [cytosol] + Phosphate [cytosol] + Phosphatidylglycerophosphate (dihexadec-9-enoyl, n-C16:1) [periplasm]. Phosphatidylglycerophosphate transport via ABC system (n-C16:1, periplasm), encoded by WP_012992949.1 or WP_012993719.1 or WP_012994137.1.
- ATP [cytosol] + H2O [cytosol] + Phosphatidylglycerophosphate (dioctadecanoyl, n-C18:0) [cytosol] → ADP [cytosol] + H+ [cytosol] + Phosphate [cytosol] + Phosphatidylglycerophosphate (dioctadecanoyl, n-C18:0) [periplasm]. Phosphatidylglycerophosphate transport via ABC system (n-C18:0, periplasm), encoded by WP_012992949.1 or WP_012993719.1 or WP_012994137.1.
- ATP [cytosol] + H2O [cytosol] + Phosphatidylglycerophosphate (dioctadec-11-enoyl, n-C18:1) [cytosol] → ADP [cytosol] + H+ [cytosol] + Phosphate [cytosol] + Phosphatidylglycerophosphate (dioctadec-11-enoyl, n-C18:1) [periplasm]. Phosphatidylglycerophosphate transport via ABC system (n-C18:1, periplasm), encoded by WP_012992949.1 or WP_012993719.1 or WP_012994137.1.
- ATP [cytosol] + H2O [cytosol] + L-Prolinylglycine [periplasm] → ADP [cytosol] + H+ [cytosol] + Phosphate [cytosol] + L-Prolinylglycine [cytosol]. L-Prolinylglycine (Pro-Gly) transport via ABC system (periplasm), encoded by WP_012993236.1 and WP_012993316.1 and WP_012993650.1 and WP_012993870.1 and WP_012993871.1.
- ATP [cytosol] + H2O [cytosol] + Putrescine [periplasm] → ADP [cytosol] + H+ [cytosol] + Phosphate [cytosol] + Putrescine [cytosol]. Putrescine transport via ABC system (periplasm) (EC 3.6.3.31), encoded by WP_012993979.1.
- ATP [cytosol] + H2O [cytosol] + Salmochelin-S4 [cytosol] → ADP [cytosol] + H+ [cytosol] + Phosphate [cytosol] + Salmochelin-S4 [periplasm]. Salmochelin S4 transport via ABC system periplasm, encoded by WP_012994087.1.
- H+ [periplasm] + Uracil [periplasm] → H+ [cytosol] + Uracil [cytosol]. Uracil transport in via proton symport (periplasm), encoded by WP_012993709.1.
- H+ [periplasm] + Arsenate [periplasm] ⇌ Arsenate [cytosol] + H+ [cytosol]. Arsenate reversible transport via symport (periplasm), encoded by WP_012993468.1.
- Arsenate [cytosol] + Sodium [periplasm] → Sodium [cytosol] + Arsenate [periplasm]. Arsenate transporter via sodium antiport (periplasm), no gene assigned.
- ATP [cytosol] + Reduced glutathione [cytosol] + H2O [cytosol] → ADP [cytosol] + H+ [cytosol] + Phosphate [cytosol] + Reduced glutathione [periplasm]. Glutathione export via ABC system (cytoplasm to periplasm), encoded by WP_012994143.1.
- ATP [cytosol] + H2O [cytosol] + Reduced glutathione [periplasm] → ADP [cytosol] + Reduced glutathione [cytosol] + H+ [cytosol] + Phosphate [cytosol]. Reduced glutathione via ABC system (periplasm), encoded by WP_012993232.1 and WP_012993233.1 and WP_012993234.1 and WP_012993720.1.